Metabolic pathways - Saccharolobus solfataricus P2 (part 2 of 5)
KEGG pathway sso01100
Organism: Saccharolobus solfataricus P2 (Prokaryotes > Archaea > Thermoproteota > Saccharolobus)
Projected from a reference pathway through KEGG orthologs, so not all of it need apply to this organism.

UDP-GalNAc biosynthesis, Fru-6P => UDP-GalNAc (module M01002, complete in this genome):
(5) N-Acetyl-alpha-D-galactosamine 1-phosphate <=> UDP-N-acetyl-D-galactosamine. UTP + N-Acetyl-alpha-D-galactosamine 1-phosphate <=> Diphosphate + UDP-N-acetyl-D-galactosamine (R10183, EC 2.7.7.83). Catalysed by UDP-N-acetylglucosamine diphosphorylase / glucose-1-phosphate thymidylyltransferase / UDP-N-acetylgalactosamine diphosphorylase / glucosamine-1-phosphate N-acetyltransferase / galactosamine-1-phosphate N-acetyltransferase: SSO0745.

Adenine ribonucleotide biosynthesis, IMP => ADP,ATP (module M00049, complete in this genome):
(1) IMP <=> N6-(1,2-Dicarboxyethyl)-AMP. GTP + IMP + L-Aspartate <=> GDP + Orthophosphate + N6-(1,2-Dicarboxyethyl)-AMP (R01135, EC 6.3.4.4). Catalysed by adenylosuccinate synthase: purA (SSO0242).
(2) N6-(1,2-Dicarboxyethyl)-AMP <=> AMP. N6-(1,2-Dicarboxyethyl)-AMP <=> Fumarate + AMP (R01083, EC 4.3.2.2). Catalysed by adenylosuccinate lyase: purB (SSO0240).
(3) AMP <=> ADP. ATP + AMP <=> 2 ADP (R00127, EC 2.7.4.3). Catalysed by adenylate kinase: adkA (SSO0694); adenylate kinase: SSO0461.
(4) ADP <=> ATP. ATP + NDP <=> ADP + Nucleoside triphosphate (R00331, EC 2.7.4.6). Catalysed by nucleoside-diphosphate kinase: ndk.

Glycine cleavage system (module M00621, complete in this genome):
(1) Glycine + Lipoylprotein <=> [Protein]-S8-aminomethyldihydrolipoyllysine + CO2 (R03425, EC 1.4.4.2). Catalysed by glycine cleavage system P protein (glycine dehydrogenase) subunit 1: SSO0918; glycine cleavage system P protein (glycine dehydrogenase) subunit 2: SSO0917.
(2) [Protein]-S8-aminomethyldihydrolipoyllysine + Tetrahydrofolate <=> Dihydrolipoylprotein + 5,10-Methylenetetrahydrofolate + Ammonia (R04125, EC 2.1.2.10). Catalysed by glycine cleavage system T protein (aminomethyltransferase): SSO0919.
(3) Dihydrolipoylprotein <=> Lipoylprotein. Dihydrolipoylprotein + NAD+ <=> Lipoylprotein + NADH + H+ (R03815, EC 1.8.1.4). Catalysed by dihydrolipoyl dehydrogenase: pdhD-1, pdhD-2, pdhD-3, pdhD-4.
(4) From the substrate of step 2: Glycine + Tetrahydrofolate <=> Ammonia + 5,10-Methylenetetrahydrofolate. Glycine + Tetrahydrofolate + NAD+ <=> 5,10-Methylenetetrahydrofolate + Ammonia + CO2 + NADH + H+ (R01221, EC 1.4.1.27). Catalysed by glycine cleavage system P protein (glycine dehydrogenase) subunit 1: SSO0918; glycine cleavage system P protein (glycine dehydrogenase) subunit 2: SSO0917; dihydrolipoyl dehydrogenase: pdhD-1, pdhD-2, pdhD-3, pdhD-4; glycine cleavage system T protein (aminomethyltransferase): SSO0919; glycine cleavage system H protein: SSO0920, SSO1061, SSO1105.

Leucine biosynthesis, 2-oxoisovalerate => 2-oxoisocaproate (module M00432, complete in this genome):
(1) 3-Methyl-2-oxobutanoic acid + Acetyl-CoA <=> alpha-Isopropylmalate. alpha-Isopropylmalate + CoA <=> Acetyl-CoA + 3-Methyl-2-oxobutanoic acid + H2O (R01213, EC 2.3.3.13). Catalysed by 2-isopropylmalate synthase: leuA-1 (SSO0127), leuA-2 (SSO0977), leuA-3 (SSO2407).
(2) alpha-Isopropylmalate => (2R,3S)-3-Isopropylmalate. alpha-Isopropylmalate <=> 2-Isopropylmaleate + H2O (R03968, EC 4.2.1.33). Catalysed by 3-isopropylmalate/(R)-2-methylmalate dehydratase large subunit: leuC (SSO2471); 3-isopropylmalate/(R)-2-methylmalate dehydratase small subunit: leuD (SSO2470). Then: (2R,3S)-3-Isopropylmalate <=> 2-Isopropylmaleate + H2O (R04001, EC 4.2.1.33). Catalysed by 3-isopropylmalate/(R)-2-methylmalate dehydratase large subunit: leuC; 3-isopropylmalate/(R)-2-methylmalate dehydratase small subunit: leuD.
(3) (2R,3S)-3-Isopropylmalate <=> 4-Methyl-2-oxopentanoate. (2R,3S)-3-Isopropylmalate + NAD+ <=> (2S)-2-Isopropyl-3-oxosuccinate + NADH + H+ (R04426, EC 1.1.1.85). Catalysed by 3-isopropylmalate dehydrogenase: leuB (SSO0723). Then: 4-Methyl-2-oxopentanoate + CO2 <=> (2S)-2-Isopropyl-3-oxosuccinate (R01652). Non-enzymatic.

dTDP-L-Rha biosynthesis, Glc-1P => dTDP-L-Rha (module M00793, complete in this genome):
(1) D-Glucose 1-phosphate <=> dTDP-glucose. dTTP + D-Glucose 1-phosphate <=> Diphosphate + dTDP-glucose (R02328, EC 2.7.7.24). Catalysed by glucose-1-phosphate thymidylyltransferase: SSO0381, SSO0831, SSO1782; UDP-N-acetylglucosamine diphosphorylase / glucose-1-phosphate thymidylyltransferase / UDP-N-acetylgalactosamine diphosphorylase / glucosamine-1-phosphate N-acetyltransferase / galactosamine-1-phosphate N-acetyltransferase: SSO0745.
(2) dTDP-glucose <=> dTDP-4-oxo-6-deoxy-D-glucose. dTDP-glucose <=> dTDP-4-oxo-6-deoxy-D-glucose + H2O (R06513, EC 4.2.1.46). Catalysed by dTDP-glucose 4,6-dehydratase: rfbB-1 (SSO0830), rfbB-2 (SSO1734), rfbB-3 (SSO1781).
(3) dTDP-4-oxo-6-deoxy-D-glucose <=> dTDP-4-dehydro-beta-L-rhamnose (R06514, EC 5.1.3.13). Catalysed by dTDP-4-dehydrorhamnose 3,5-epimerase: rfbC-1 (SSO0833), rfbC-2 (SSO1923).
(4) dTDP-4-dehydro-beta-L-rhamnose <=> dTDP-L-rhamnose. dTDP-L-rhamnose + NADP+ <=> dTDP-4-dehydro-beta-L-rhamnose + NADPH + H+ (R02777, EC 1.1.1.133). Catalysed by dTDP-4-dehydrorhamnose reductase: rfbD-1 (SSO0832), rfbD-2 (SSO1783), rfbD-3 (SSO2161).

UDP-GlcNAc biosynthesis, prokaryotes, Fru-6P => UDP-GlcNAc (module M00909, complete in this genome):
(1) D-Fructose 6-phosphate <=> D-Glucosamine 6-phosphate. Reaction R00768 (glmS-1, glmS-2), as in step 1 of module M01002.
(2) D-Glucosamine 6-phosphate <=> alpha-D-Glucosamine 1-phosphate. alpha-D-Glucosamine 1-phosphate <=> D-Glucosamine 6-phosphate (R02060, EC 5.4.2.10). Catalysed by phosphogalactosamine/phosphoglucosamine mutase: pmM.
(3) alpha-D-Glucosamine 1-phosphate <=> N-Acetyl-alpha-D-glucosamine 1-phosphate. Acetyl-CoA + alpha-D-Glucosamine 1-phosphate <=> CoA + N-Acetyl-alpha-D-glucosamine 1-phosphate (R05332, EC 2.3.1.157). Catalysed by UDP-N-acetylglucosamine diphosphorylase / glucose-1-phosphate thymidylyltransferase / UDP-N-acetylgalactosamine diphosphorylase / glucosamine-1-phosphate N-acetyltransferase / galactosamine-1-phosphate N-acetyltransferase: SSO0745.
(4) N-Acetyl-alpha-D-glucosamine 1-phosphate <=> UDP-N-acetyl-alpha-D-glucosamine. UTP + N-Acetyl-alpha-D-glucosamine 1-phosphate <=> Diphosphate + UDP-N-acetyl-alpha-D-glucosamine (R00416, EC 2.7.7.23). Catalysed by UDP-N-acetylglucosamine diphosphorylase / glucose-1-phosphate thymidylyltransferase / UDP-N-acetylgalactosamine diphosphorylase / glucosamine-1-phosphate N-acetyltransferase / galactosamine-1-phosphate N-acetyltransferase: SSO0745.

C10-C20 isoprenoid biosynthesis, bacteria (module M00364, complete in this genome):
(1) Dimethylallyl diphosphate + Isopentenyl diphosphate <=> Geranyl diphosphate. Dimethylallyl diphosphate + Isopentenyl diphosphate <=> Diphosphate + Geranyl diphosphate (R01658, EC 2.5.1.1). Catalysed by geranylgeranyl diphosphate synthase, type I: gdS-1 (SSO0061).
(2) Geranyl diphosphate + Isopentenyl diphosphate <=> trans,trans-Farnesyl diphosphate. Geranyl diphosphate + Isopentenyl diphosphate <=> Diphosphate + trans,trans-Farnesyl diphosphate (R02003, EC 2.5.1.10). Catalysed by geranylgeranyl diphosphate synthase, type I: gdS-1.
(3) trans,trans-Farnesyl diphosphate + Isopentenyl diphosphate <=> Geranylgeranyl diphosphate. trans,trans-Farnesyl diphosphate + Isopentenyl diphosphate <=> Diphosphate + Geranylgeranyl diphosphate (R02061, EC 2.5.1.29). Catalysed by geranylgeranyl diphosphate synthase, type I: gdS-1.

Pentose phosphate pathway, archaea, fructose-6P => ribose-5P (module M00580, complete in this genome):
(1) D-Fructose 6-phosphate <=> D-arabino-Hex-3-ulose 6-phosphate. D-arabino-Hex-3-ulose 6-phosphate <=> D-Fructose 6-phosphate (R05339, EC 5.3.1.27). Catalysed by 6-phospho-3-hexuloisomerase: hpS-1 (SSO0151).
(2) D-arabino-Hex-3-ulose 6-phosphate <=> D-Ribulose 5-phosphate. D-Ribulose 5-phosphate + Formaldehyde <=> D-arabino-Hex-3-ulose 6-phosphate (R05338, EC 4.1.2.43). Catalysed by 3-hexulose-6-phosphate synthase: hpS-2 (SSO0202).
(3) D-Ribulose 5-phosphate <=> D-Ribose 5-phosphate. D-Ribose 5-phosphate <=> D-Ribulose 5-phosphate (R01056, EC 5.3.1.6). Catalysed by ribose 5-phosphate isomerase A: rpiA (SSO0978).

Pyruvate oxidation, pyruvate => acetyl-CoA (module M00307, complete in this genome):
(1) Pyruvate + Thiamin diphosphate => 2-(alpha-Hydroxyethyl)thiamine diphosphate. Pyruvate + Thiamin diphosphate <=> 2-(alpha-Hydroxyethyl)thiamine diphosphate + CO2 (R00014, EC 2.2.1.6). Catalysed by acetolactate synthase I/II/III large subunit: ilvB-2 (SSO0579), ilvB-6 (SSO3210).
(2) 2-(alpha-Hydroxyethyl)thiamine diphosphate + Enzyme N6-(lipoyl)lysine => [Dihydrolipoyllysine-residue acetyltransferase] S-acetyldihydrolipoyllysine + Thiamin diphosphate. Reaction R03270. No gene is listed for this step.
(3) [Dihydrolipoyllysine-residue acetyltransferase] S-acetyldihydrolipoyllysine => Acetyl-CoA + Enzyme N6-(dihydrolipoyl)lysine. Acetyl-CoA + Enzyme N6-(dihydrolipoyl)lysine <=> CoA + [Dihydrolipoyllysine-residue acetyltransferase] S-acetyldihydrolipoyllysine (R02569, EC 2.3.1.12). Catalysed by pyruvate dehydrogenase E2 component (dihydrolipoyllysine-residue acetyltransferase): pdhC (SSO1529), pdhC (SSO1530).
  Alternative to steps 1-3: Pyruvate <=> Acetyl-CoA. Pyruvate + CoA + NAD+ <=> Acetyl-CoA + CO2 + NADH + H+ (R00209, EC 1.2.1.104). Catalysed by dihydrolipoyl dehydrogenase: pdhD-1, pdhD-2, pdhD-3, pdhD-4; pyruvate dehydrogenase E2 component (dihydrolipoyllysine-residue acetyltransferase): pdhC. Alternatively: 2 Reduced ferredoxin + Acetyl-CoA + CO2 + 2 H+ <=> 2 Oxidized ferredoxin + Pyruvate + CoA (R01196, EC 1.2.7.1, 1.2.7.11). Catalysed by pyruvate ferredoxin oxidoreductase alpha subunit: porA-like (SSO2129), porA-2 (SSO2757); pyruvate ferredoxin oxidoreductase beta subunit: porB-1 (SSO1206), porB-like (SSO2130), porB-2 (SSO2756); pyruvate ferredoxin oxidoreductase delta subunit: porD-2 (SSO11071), porD-like (SSO2128), porD-1 (SSO7412); pyruvate ferredoxin oxidoreductase gamma subunit: porG-1 (SSO1208), porG-2 (SSO2758); 2-oxoglutarate/2-oxoacid ferredoxin oxidoreductase subunit alpha: SSO2815; 2-oxoglutarate/2-oxoacid ferredoxin oxidoreductase subunit beta: SSO2816.
(4) Enzyme N6-(dihydrolipoyl)lysine <=> Enzyme N6-(lipoyl)lysine. Reaction R07618 (pdhD-1, pdhD-2, pdhD-3, pdhD-4), as in step 6 of module M00009.

Arginine biosynthesis, ornithine => arginine (module M00844, complete in this genome):
(1) Carbamoyl phosphate + L-Ornithine <=> L-Citrulline. Carbamoyl phosphate + L-Ornithine <=> Orthophosphate + L-Citrulline (R01398, EC 2.1.3.3). Catalysed by ornithine carbamoyltransferase: argF (SSO0871).
(2) L-Citrulline + L-Aspartate <=> N-(L-Arginino)succinate. ATP + L-Citrulline + L-Aspartate <=> AMP + Diphosphate + N-(L-Arginino)succinate (R01954, EC 6.3.4.5). Catalysed by argininosuccinate synthase: argG (SSO0638).
(3) N-(L-Arginino)succinate <=> L-Arginine + Fumarate. N-(L-Arginino)succinate <=> Fumarate + L-Arginine (R01086, EC 4.3.2.1). Catalysed by argininosuccinate lyase: argH (SSO0639).

GDP-Man biosynthesis, Fru-6P => GDP-Man (module M01000, complete in this genome):
(1) D-Fructose 6-phosphate <=> D-Mannose 6-phosphate. D-Mannose 6-phosphate <=> D-Fructose 6-phosphate (R00772, EC 5.3.1.8). Catalysed by glucose/mannose-6-phosphate isomerase: SSO2281.
(2) D-Mannose 6-phosphate <=> D-Mannose 1-phosphate (R01818, EC 5.4.2.8). Catalysed by phosphomannomutase / phosphoglucomutase: pmM.
(3) D-Mannose 1-phosphate <=> GDP-mannose. GTP + D-Mannose 1-phosphate <=> Diphosphate + GDP-mannose (R00885, EC 2.7.7.13). Catalysed by mannose-1-phosphate guanylyltransferase: SSO0317.

beta-Oxidation (module M00087, partly present):
(1) Palmitoyl-CoA <=> trans-Hexadec-2-enoyl-CoA. Palmitoyl-CoA + FAD <=> trans-Hexadec-2-enoyl-CoA + FADH2 (R01279, EC 1.3.8.7). Catalysed by acyl-CoA dehydrogenase: acd-7 (SSO3145).
(2) trans-Hexadec-2-enoyl-CoA <=> (S)-3-Hydroxyhexadecanoyl-CoA. (S)-3-Hydroxyhexadecanoyl-CoA <=> trans-Hexadec-2-enoyl-CoA + H2O (R04738, EC 4.2.1.17). Catalysed by enoyl-CoA hydratase: paaF-7.
(3) (S)-3-Hydroxyhexadecanoyl-CoA <=> 3-Oxopalmitoyl-CoA. Reaction R04737. No gene is listed for this step.
(4) 3-Oxopalmitoyl-CoA <=> Tetradecanoyl-CoA + Acetyl-CoA. Tetradecanoyl-CoA + Acetyl-CoA <=> CoA + 3-Oxopalmitoyl-CoA (R03991, EC 2.3.1.16). Catalysed by acetyl-CoA acyltransferase: acaB-1, acaB-8, acaB-5.
(5) Tetradecanoyl-CoA <=> trans-Tetradec-2-enoyl-CoA. Tetradecanoyl-CoA + FAD <=> trans-Tetradec-2-enoyl-CoA + FADH2 (R03990, EC 1.3.8.7). Catalysed by acyl-CoA dehydrogenase: acd-7.
(6) trans-Tetradec-2-enoyl-CoA <=> (S)-3-Hydroxytetradecanoyl-CoA. (S)-3-Hydroxytetradecanoyl-CoA <=> trans-Tetradec-2-enoyl-CoA + H2O (R04740, EC 4.2.1.17). Catalysed by enoyl-CoA hydratase: paaF-7.
(7) (S)-3-Hydroxytetradecanoyl-CoA <=> 3-Oxotetradecanoyl-CoA. Reaction R04739. No gene is listed for this step.
(8) 3-Oxotetradecanoyl-CoA <=> Lauroyl-CoA + Acetyl-CoA. Lauroyl-CoA + Acetyl-CoA <=> CoA + 3-Oxotetradecanoyl-CoA (R03858, EC 2.3.1.16). Catalysed by acetyl-CoA acyltransferase: acaB-1, acaB-8, acaB-5.
(9) Lauroyl-CoA <=> 2-trans-Dodecenoyl-CoA. Lauroyl-CoA + FAD <=> 2-trans-Dodecenoyl-CoA + FADH2 (R03857, EC 1.3.8.7). Catalysed by acyl-CoA dehydrogenase: acd-7.
(10) 2-trans-Dodecenoyl-CoA <=> (S)-3-Hydroxydodecanoyl-CoA. (S)-3-Hydroxydodecanoyl-CoA <=> 2-trans-Dodecenoyl-CoA + H2O (R04170, EC 4.2.1.17). Catalysed by enoyl-CoA hydratase: paaF-7.
(11) (S)-3-Hydroxydodecanoyl-CoA <=> 3-Oxododecanoyl-CoA. Reaction R04741. No gene is listed for this step.
(12) 3-Oxododecanoyl-CoA <=> Decanoyl-CoA + Acetyl-CoA. Decanoyl-CoA + Acetyl-CoA <=> CoA + 3-Oxododecanoyl-CoA (R04742, EC 2.3.1.16). Catalysed by acetyl-CoA acyltransferase: acaB-1, acaB-8, acaB-5.
(13) Decanoyl-CoA <=> trans-Dec-2-enoyl-CoA. Decanoyl-CoA + FAD <=> trans-Dec-2-enoyl-CoA + FADH2 (R04754, EC 1.3.8.7). Catalysed by acyl-CoA dehydrogenase: acd-7.
(14) trans-Dec-2-enoyl-CoA <=> (S)-Hydroxydecanoyl-CoA. (S)-Hydroxydecanoyl-CoA <=> trans-Dec-2-enoyl-CoA + H2O (R04744, EC 4.2.1.17). Catalysed by enoyl-CoA hydratase: paaF-7.
(15) (S)-Hydroxydecanoyl-CoA <=> 3-Oxodecanoyl-CoA. Reaction R04743. No gene is listed for this step.
(16) 3-Oxodecanoyl-CoA <=> Octanoyl-CoA + Acetyl-CoA. Octanoyl-CoA + Acetyl-CoA <=> CoA + 3-Oxodecanoyl-CoA (R03778, EC 2.3.1.16). Catalysed by acetyl-CoA acyltransferase: acaB-1, acaB-8, acaB-5.
(17) Octanoyl-CoA <=> trans-Oct-2-enoyl-CoA. Octanoyl-CoA + FAD <=> trans-Oct-2-enoyl-CoA + FADH2 (R03777, EC 1.3.8.7). Catalysed by acyl-CoA dehydrogenase: acd-7.
(18) trans-Oct-2-enoyl-CoA <=> (S)-3-Hydroxyoctanoyl-CoA. (S)-3-Hydroxyoctanoyl-CoA <=> trans-Oct-2-enoyl-CoA + H2O (R04746, EC 4.2.1.17). Catalysed by enoyl-CoA hydratase: paaF-7.
(19) (S)-3-Hydroxyoctanoyl-CoA <=> 3-Oxooctanoyl-CoA. Reaction R04745. No gene is listed for this step.
(20) 3-Oxooctanoyl-CoA <=> Hexanoyl-CoA + Acetyl-CoA. Hexanoyl-CoA + Acetyl-CoA <=> CoA + 3-Oxooctanoyl-CoA (R04747, EC 2.3.1.16). Catalysed by acetyl-CoA acyltransferase: acaB-1, acaB-8, acaB-5.
(21) Hexanoyl-CoA <=> trans-Hex-2-enoyl-CoA. Hexanoyl-CoA + FAD <=> trans-Hex-2-enoyl-CoA + FADH2 (R04751, EC 1.3.8.7). Catalysed by acyl-CoA dehydrogenase: acd-7.
(22) trans-Hex-2-enoyl-CoA <=> (S)-Hydroxyhexanoyl-CoA. (S)-Hydroxyhexanoyl-CoA <=> trans-Hex-2-enoyl-CoA + H2O (R04749, EC 4.2.1.17). Catalysed by enoyl-CoA hydratase: paaF-7.
(23) (S)-Hydroxyhexanoyl-CoA <=> 3-Oxohexanoyl-CoA. Reaction R04748. No gene is listed for this step.
(24) 3-Oxohexanoyl-CoA <=> Butanoyl-CoA + Acetyl-CoA. Acetyl-CoA + Butanoyl-CoA <=> CoA + 3-Oxohexanoyl-CoA (R01177, EC 2.3.1.16, 2.3.1.9). Catalysed by acetyl-CoA C-acetyltransferase: acaB-1, acaB-2, acaB-3, acaB-4, acaB-7, acaB-8, acaB-9; acetyl-CoA acyltransferase: acaB-1, acaB-8, acaB-5.
(25) Butanoyl-CoA <=> Crotonoyl-CoA. Butanoyl-CoA + FAD <=> FADH2 + Crotonoyl-CoA (R01175, EC 1.3.8.7). Catalysed by acyl-CoA dehydrogenase: acd-7.
(26) Crotonoyl-CoA <=> (S)-3-Hydroxybutanoyl-CoA. Reaction R03026 (paaF-7, SSO2514, hdb-2), as in step 14 of module M00375.
(27) (S)-3-Hydroxybutanoyl-CoA <=> Acetoacetyl-CoA. Reaction R01975 (SSO2514, hdb-2), as in step 15 of module M00375.
(28) Acetoacetyl-CoA <=> Acetyl-CoA. Reaction R00238 (acaB-1, acaB-2, acaB-3, acaB-4, acaB-7, acaB-8, acaB-9, acaB-5), as in step 16 of module M00375.

Dicarboxylate-hydroxybutyrate cycle (module M00374, partly present):
(1) Acetyl-CoA <=> Pyruvate. Reaction R01196 (porA-like, porA-2, porB-1, porB-like, porB-2, porD-2, porD-like, porD-1, porG-1, porG-2, SSO2815, SSO2816), as in the alternative to steps 1-3 of module M00307.
(2) Pyruvate <=> Phosphoenolpyruvate. ATP + Pyruvate + H2O <=> AMP + Phosphoenolpyruvate + Orthophosphate (R00199, EC 2.7.9.2). Catalysed by pyruvate, water dikinase: ppsA-1 (SSO0883).
(3) Phosphoenolpyruvate <=> Oxaloacetate. Orthophosphate + Oxaloacetate <=> H2O + Phosphoenolpyruvate + CO2 (R00345, EC 4.1.1.31). Catalysed by phosphoenolpyruvate carboxylase: SSO2256.
(4) Oxaloacetate <=> (S)-Malate. Reaction R00342 (sqdB), as in step 10 of module M00009.
(5) (S)-Malate <=> Fumarate. Reaction R01082 (SSO1077), as in step 9 of module M00009.
(6) Fumarate <=> Succinate. Reaction R02164 (sdhA, sdhB, sdhC, sdhD), as in step 8 of module M00009.
(7) Succinate <=> Succinyl-CoA. Reaction R00405 (sucD, sucC), as in step 7 of module M00009.
(8) Succinyl-CoA <=> Succinate semialdehyde. Reaction R09280 (asd-2, gapN-1, gapN-2), as in step 10 of module M00375.
(9) Succinate semialdehyde <=> 4-Hydroxybutanoic acid. Reaction R09281 (adh-1), as in step 11 of module M00375.
(10) 4-Hydroxybutanoic acid <=> 4-Hydroxybutyryl-CoA. Reaction R09279 (alkK-1), as in step 12 of module M00375.
(11) 4-Hydroxybutyryl-CoA <=> Crotonoyl-CoA. Reaction R10782 (abfD-1, abfD-2), as in step 13 of module M00375.
(12) Crotonoyl-CoA <=> (S)-3-Hydroxybutanoyl-CoA. Reaction R03026 (paaF-7, SSO2514, hdb-2), as in step 14 of module M00375.
(13) (S)-3-Hydroxybutanoyl-CoA <=> Acetoacetyl-CoA. Reaction R01975 (SSO2514, hdb-2), as in step 15 of module M00375.
(14) Acetoacetyl-CoA <=> Acetyl-CoA. Reaction R00238 (acaB-1, acaB-2, acaB-3, acaB-4, acaB-7, acaB-8, acaB-9, acaB-5), as in step 16 of module M00375.

Cobalamin biosynthesis, anaerobic, uroporphyrinogen III => sirohydrochlorin => cobyrinate a,c-diamide (module M00924, partly present):
(1) Uroporphyrinogen III <=> Precorrin 2. 2 S-Adenosyl-L-methionine + Uroporphyrinogen III <=> 2 S-Adenosyl-L-homocysteine + Precorrin 2 (R03194, EC 2.1.1.107). Catalysed by uroporphyrin-III C-methyltransferase: cobA (SSO2435), cysG (SSO2908).
(2) Precorrin 2 <=> Sirohydrochlorin. Reaction R03947. No gene is listed for this step.
(3) Sirohydrochlorin <=> Cobalt-sirohydrochlorin. Sirohydrochlorin + Cobalt ion <=> Cobalt-sirohydrochlorin + 2 H+ (R05807, EC 4.99.1.3). Catalysed by sirohydrochlorin cobaltochelatase: SSO0410.
(4) Cobalt-sirohydrochlorin <=> Cobalt-factor III. Cobalt-sirohydrochlorin + S-Adenosyl-L-methionine <=> Cobalt-factor III + S-Adenosyl-L-homocysteine (R05808, EC 2.1.1.151). Catalysed by precorrin-2/cobalt-factor-2 C20-methyltransferase: cbiL (SSO2301).
(5) Cobalt-factor III <=> Cobalt-precorrin 4. S-Adenosyl-L-methionine + Cobalt-factor III + Reduced acceptor <=> S-Adenosyl-L-homocysteine + Cobalt-precorrin 4 + Acceptor (R11580, EC 2.1.1.272). Catalysed by precorrin-3B C17-methyltransferase / cobalt-factor III methyltransferase: cbiH (SSO2306).
(6) Cobalt-precorrin 4 <=> Cobalt-precorrin 5A. Cobalt-precorrin 4 + S-Adenosyl-L-methionine <=> Cobalt-precorrin 5A + S-Adenosyl-L-homocysteine (R05810, EC 2.1.1.271). Catalysed by precorrin-4/cobalt-precorrin-4 C11-methyltransferase: cbiF (SSO2299).
(7) Cobalt-precorrin 5A <=> Cobalt-precorrin 5B. Cobalt-precorrin 5A + H2O <=> Cobalt-precorrin 5B + Acetaldehyde (R07772, EC 3.7.1.12). Catalysed by cobalt-precorrin 5A hydrolase: cbiG (SSO0129), cbiG-like (SSO2297).
(8) Cobalt-precorrin 5B <=> Cobalt-precorrin 6. Cobalt-precorrin 5B + S-Adenosyl-L-methionine <=> Cobalt-precorrin 6 + S-Adenosyl-L-homocysteine (R07773, EC 2.1.1.195). Catalysed by cobalt-precorrin-5B (C1)-methyltransferase: cbiD (SSO2305).
(9) Cobalt-precorrin 6 <=> Cobalt-dihydro-precorrin 6. Reaction R05812. No gene is listed for this step.
(10) Cobalt-dihydro-precorrin 6 <=> Cobalt-precorrin 7. Cobalt-dihydro-precorrin 6 + S-Adenosyl-L-methionine <=> Cobalt-precorrin 7 + S-Adenosyl-L-homocysteine + CO2 (R07774, EC 2.1.1.196). Catalysed by cobalt-precorrin-6B (C15)-methyltransferase: cbiT (SSO2303).
(11) Cobalt-precorrin 7 <=> Cobalt-precorrin 8. Cobalt-precorrin 7 + S-Adenosyl-L-methionine <=> Cobalt-precorrin 8 + S-Adenosyl-L-homocysteine (R07775, EC 2.1.1.289). Catalysed by cobalt-precorrin-7 (C5)-methyltransferase: cbiE (SSO2296).
(12) Cobalt-precorrin 8 <=> Cobyrinate (R05814, EC 5.4.99.60). Catalysed by precorrin-8X/cobalt-precorrin-8 methylmutase: cbiC (SSO2308).
(13) Cobyrinate <=> Cob(II)yrinate a,c diamide. Cobyrinate + 2 L-Glutamine + 2 ATP + 2 H2O <=> Cob(II)yrinate a,c diamide + 2 L-Glutamate + 2 ADP + 2 Orthophosphate (R05815, EC 6.3.5.11). Catalysed by cobyrinic acid a,c-diamide synthase: SSO0404.

De novo purine biosynthesis, PRPP + glutamine => IMP (module M00048, partly present):
(1) 5-Phospho-alpha-D-ribose 1-diphosphate + L-Glutamine <=> 5-Phosphoribosylamine. 5-Phosphoribosylamine + Diphosphate + L-Glutamate <=> L-Glutamine + 5-Phospho-alpha-D-ribose 1-diphosphate + H2O (R01072, EC 2.4.2.14). Catalysed by amidophosphoribosyltransferase: purF-1 (SSO0632), purF-2 (SSO0633).
(2) 5-Phosphoribosylamine <=> 5'-Phosphoribosylglycinamide. ATP + 5-Phosphoribosylamine + Glycine <=> ADP + Orthophosphate + 5'-Phosphoribosylglycinamide (R04144, EC 6.3.4.13). Catalysed by phosphoribosylamine---glycine ligase: purD (SSO0635).
(3) 5'-Phosphoribosylglycinamide <=> 5'-Phosphoribosyl-N-formylglycinamide. Formate + ATP + 5'-Phosphoribosylglycinamide <=> ADP + Orthophosphate + 5'-Phosphoribosyl-N-formylglycinamide (R06974, EC 6.3.1.21). Catalysed by phosphoribosylglycinamide formyltransferase 2: purT (SSO0026).
(4) 5'-Phosphoribosyl-N-formylglycinamide <=> 2-(Formamido)-N1-(5'-phosphoribosyl)acetamidine. ATP + 5'-Phosphoribosyl-N-formylglycinamide + L-Glutamine + H2O <=> ADP + Orthophosphate + 2-(Formamido)-N1-(5'-phosphoribosyl)acetamidine + L-Glutamate (R04463, EC 6.3.5.3). Catalysed by phosphoribosylformylglycinamidine synthase subunit PurS: SSO6264; phosphoribosylformylglycinamidine synthase subunit PurQ / glutaminase: purQ (SSO0628); phosphoribosylformylglycinamidine synthase subunit PurL: purL (SSO0629).
(5) 2-(Formamido)-N1-(5'-phosphoribosyl)acetamidine <=> Aminoimidazole ribotide. ATP + 2-(Formamido)-N1-(5'-phosphoribosyl)acetamidine <=> ADP + Orthophosphate + Aminoimidazole ribotide (R04208, EC 6.3.3.1). Catalysed by phosphoribosylformylglycinamidine cyclo-ligase: purM (SSO0636).
(6) Aminoimidazole ribotide <=> 5-Carboxyamino-1-(5-phospho-D-ribosyl)imidazole. ATP + Aminoimidazole ribotide + HCO3- <=> ADP + Orthophosphate + 5-Carboxyamino-1-(5-phospho-D-ribosyl)imidazole (R07404, EC 6.3.4.18). Catalysed by 5-(carboxyamino)imidazole ribonucleotide synthase: purK (SSO1065).
(7) 5-Carboxyamino-1-(5-phospho-D-ribosyl)imidazole <=> 1-(5-Phospho-D-ribosyl)-5-amino-4-imidazolecarboxylate (R07405, EC 5.4.99.18). Catalysed by 5-(carboxyamino)imidazole ribonucleotide mutase: purE (SSO1064).
(8) 1-(5-Phospho-D-ribosyl)-5-amino-4-imidazolecarboxylate <=> 1-(5'-Phosphoribosyl)-5-amino-4-(N-succinocarboxamide)-imidazole. ATP + 1-(5-Phospho-D-ribosyl)-5-amino-4-imidazolecarboxylate + L-Aspartate <=> ADP + Orthophosphate + 1-(5'-Phosphoribosyl)-5-amino-4-(N-succinocarboxamide)-imidazole (R04591, EC 6.3.2.6). Catalysed by phosphoribosylaminoimidazole-succinocarboxamide synthase: purC (SSO0626).
(9) 1-(5'-Phosphoribosyl)-5-amino-4-(N-succinocarboxamide)-imidazole <=> 1-(5'-Phosphoribosyl)-5-amino-4-imidazolecarboxamide. 1-(5'-Phosphoribosyl)-5-amino-4-(N-succinocarboxamide)-imidazole <=> Fumarate + 1-(5'-Phosphoribosyl)-5-amino-4-imidazolecarboxamide (R04559, EC 4.3.2.2). Catalysed by adenylosuccinate lyase: purB.
(10) 1-(5'-Phosphoribosyl)-5-amino-4-imidazolecarboxamide <=> 1-(5'-Phosphoribosyl)-5-formamido-4-imidazolecarboxamide. Formate + ATP + 1-(5'-Phosphoribosyl)-5-amino-4-imidazolecarboxamide <=> ADP + Orthophosphate + 1-(5'-Phosphoribosyl)-5-formamido-4-imidazolecarboxamide (R06975, EC 6.3.4.23). Catalysed by 5-formaminoimidazole-4-carboxamide-1-(beta)-D-ribofuranosyl 5'-monophosphate synthetase: SSO0239, SSO0241.
(11) 1-(5'-Phosphoribosyl)-5-formamido-4-imidazolecarboxamide <=> IMP. Reaction R01127. No gene is listed for this step.

Valine/isoleucine biosynthesis, pyruvate => valine / 2-oxobutanoate => isoleucine (module M00019, partly present):
(1) Pyruvate <=> (S)-2-Acetolactate. (S)-2-Acetolactate + CO2 <=> 2 Pyruvate (R00226, EC 2.2.1.6). Catalysed by acetolactate synthase I/II/III large subunit: ilvB-2, ilvB-6.
(2) (S)-2-Acetolactate <=> 3-Hydroxy-3-methyl-2-oxobutanoic acid (R05071, EC 1.1.1.86). Catalysed by ketol-acid reductoisomerase: ilvC-1 (SSO0576), ilvC-2 (SSO1322), ilvC-3 (SSO1942).
(3) 3-Hydroxy-3-methyl-2-oxobutanoic acid => (R)-2,3-Dihydroxy-3-methylbutanoate. (R)-2,3-Dihydroxy-3-methylbutanoate + NADP+ <=> 3-Hydroxy-3-methyl-2-oxobutanoic acid + NADPH + H+ (R04440, EC 1.1.1.86). Catalysed by ketol-acid reductoisomerase: ilvC-1, ilvC-2, ilvC-3.
  Alternative to steps 2-3: (S)-2-Acetolactate => (R)-2,3-Dihydroxy-3-methylbutanoate. (R)-2,3-Dihydroxy-3-methylbutanoate + NADP+ <=> (S)-2-Acetolactate + NADPH + H+ (R04439, EC 1.1.1.86). Catalysed by ketol-acid reductoisomerase: ilvC-1, ilvC-2, ilvC-3.
(4) (R)-2,3-Dihydroxy-3-methylbutanoate <=> 3-Methyl-2-oxobutanoic acid. (R)-2,3-Dihydroxy-3-methylbutanoate <=> 3-Methyl-2-oxobutanoic acid + H2O (R04441, EC 4.2.1.9). Catalysed by dihydroxy-acid dehydratase: ilvD (SSO3107).
(5) 3-Methyl-2-oxobutanoic acid <=> L-Valine. Reaction R01214. No gene is listed for this step.
(6) New starting compound: 2-Oxobutanoate <=> (S)-2-Aceto-2-hydroxybutanoate. Pyruvate + 2-Oxobutanoate <=> (S)-2-Aceto-2-hydroxybutanoate + CO2 (R08648, EC 2.2.1.6). Catalysed by acetolactate synthase I/II/III large subunit: ilvB-2, ilvB-6.
(7) (S)-2-Aceto-2-hydroxybutanoate <=> (R)-3-Hydroxy-3-methyl-2-oxopentanoate (R05069, EC 1.1.1.86). Catalysed by ketol-acid reductoisomerase: ilvC-1, ilvC-2, ilvC-3.
(8) (R)-3-Hydroxy-3-methyl-2-oxopentanoate => (R)-2,3-Dihydroxy-3-methylpentanoate. (R)-2,3-Dihydroxy-3-methylpentanoate + NADP+ <=> (R)-3-Hydroxy-3-methyl-2-oxopentanoate + NADPH + H+ (R05068, EC 1.1.1.86). Catalysed by ketol-acid reductoisomerase: ilvC-1, ilvC-2, ilvC-3.
(9) (R)-2,3-Dihydroxy-3-methylpentanoate <=> (S)-3-Methyl-2-oxopentanoic acid. (R)-2,3-Dihydroxy-3-methylpentanoate <=> (S)-3-Methyl-2-oxopentanoic acid + H2O (R05070, EC 4.2.1.9). Catalysed by dihydroxy-acid dehydratase: ilvD.
(10) (S)-3-Methyl-2-oxopentanoic acid <=> L-Isoleucine. Reaction R02199. No gene is listed for this step.

Histidine biosynthesis, PRPP => histidine (module M00026, partly present):
(1) 5-Phospho-alpha-D-ribose 1-diphosphate <=> 1-(5-Phospho-D-ribosyl)-ATP. 1-(5-Phospho-D-ribosyl)-ATP + Diphosphate <=> ATP + 5-Phospho-alpha-D-ribose 1-diphosphate (R01071, EC 2.4.2.17). Catalysed by ATP phosphoribosyltransferase: hisG (SSO0593).
(2) 1-(5-Phospho-D-ribosyl)-ATP <=> Phosphoribosyl-AMP. 1-(5-Phospho-D-ribosyl)-ATP + H2O <=> Phosphoribosyl-AMP + Diphosphate (R04035, EC 3.6.1.31). Catalysed by phosphoribosyl-ATP pyrophosphohydrolase: hisE (SSO6223).
(3) Phosphoribosyl-AMP <=> 5-(5-Phospho-D-ribosylaminoformimino)-1-(5-phosphoribosyl)-imidazole-4-carboxamide. Phosphoribosyl-AMP + H2O <=> 5-(5-Phospho-D-ribosylaminoformimino)-1-(5-phosphoribosyl)-imidazole-4-carboxamide (R04037, EC 3.5.4.19). Catalysed by phosphoribosyl-AMP cyclohydrolase: hisI (SSO6227).
(4) 5-(5-Phospho-D-ribosylaminoformimino)-1-(5-phosphoribosyl)-imidazole-4-carboxamide <=> N-(5'-Phospho-D-1'-ribulosylformimino)-5-amino-1-(5''-phospho-D-ribosyl)-4-imidazolecarboxamide (R04640, EC 5.3.1.16). Catalysed by phosphoribosylformimino-5-aminoimidazole carboxamide ribotide isomerase: hisA (SSO0594).
(5) N-(5'-Phospho-D-1'-ribulosylformimino)-5-amino-1-(5''-phospho-D-ribosyl)-4-imidazolecarboxamide <=> D-erythro-1-(Imidazol-4-yl)glycerol 3-phosphate. N-(5'-Phospho-D-1'-ribulosylformimino)-5-amino-1-(5''-phospho-D-ribosyl)-4-imidazolecarboxamide + L-Glutamine <=> D-erythro-1-(Imidazol-4-yl)glycerol 3-phosphate + 1-(5'-Phosphoribosyl)-5-amino-4-imidazolecarboxamide + L-Glutamate (R04558, EC 4.3.2.10). Catalysed by imidazole glycerol-phosphate synthase subunit HisF: hisF (SSO0597); imidazole glycerol-phosphate synthase subunit HisH: hisH (SSO0600).
(6) D-erythro-1-(Imidazol-4-yl)glycerol 3-phosphate <=> 3-(Imidazol-4-yl)-2-oxopropyl phosphate. D-erythro-1-(Imidazol-4-yl)glycerol 3-phosphate <=> 3-(Imidazol-4-yl)-2-oxopropyl phosphate + H2O (R03457, EC 4.2.1.19). Catalysed by imidazoleglycerol-phosphate dehydratase: hisB (SSO0596).
(7) 3-(Imidazol-4-yl)-2-oxopropyl phosphate <=> L-Histidinol phosphate. L-Histidinol phosphate + 2-Oxoglutarate <=> 3-(Imidazol-4-yl)-2-oxopropyl phosphate + L-Glutamate (R03243, EC 2.6.1.9). Catalysed by histidinol-phosphate aminotransferase: hisC-like (SSO0448), hisC (SSO0592).
(8) L-Histidinol phosphate <=> L-Histidinol. Reaction R03013. No gene is listed for this step.
(9) L-Histidinol <=> L-Histidinal. L-Histidinol + NAD+ <=> L-Histidinal + NADH + H+ (R03012, EC 1.1.1.23). Catalysed by histidinol dehydrogenase: hisD (SSO0599).
(10) L-Histidinal <=> L-Histidine. L-Histidinal + H2O + NAD+ <=> L-Histidine + NADH + H+ (R01163, EC 1.1.1.23). Catalysed by histidinol dehydrogenase: hisD.

Glycolysis (Embden-Meyerhof pathway), glucose => pyruvate (module M00001, partly present):
(1) alpha-D-Glucose <=> alpha-D-Glucose 6-phosphate. Reaction R01786 or R02189 or R09085. No gene is listed for this step.
(2) alpha-D-Glucose 6-phosphate <=> D-Fructose 6-phosphate (R13199, EC 5.3.1.9). Catalysed by glucose/mannose-6-phosphate isomerase: SSO2281.
(3) D-Fructose 6-phosphate <=> D-Fructose 1,6-bisphosphate. Reaction R00756 or R05805. No gene is listed for this step.
(4) D-Fructose 1,6-bisphosphate <=> Glycerone phosphate + D-Glyceraldehyde 3-phosphate. Reaction R01068 (SSO0286, SSO3226), as in step 7 of module M00003.
(5) Glycerone phosphate <=> D-Glyceraldehyde 3-phosphate. Reaction R01015 (tpiA), as in step 6 of module M00003.
(6) D-Glyceraldehyde 3-phosphate <=> 3-Phospho-D-glyceroyl phosphate. Reaction R01061 (gap), as in step 5 of module M00003. Alternatively: Reaction R01063 (gap), as in step 5 of module M00003.
(7) 3-Phospho-D-glyceroyl phosphate <=> 3-Phospho-D-glycerate. Reaction R01512 (SSO0527), as in step 4 of module M00003.
(8) 3-Phospho-D-glycerate <=> 2-Phospho-D-glycerate. Reaction R01518 (SSO2236, SSO0417), as in step 3 of module M00003.
(9) 2-Phospho-D-glycerate <=> Phosphoenolpyruvate. Reaction R00658 (SSO0913), as in step 2 of module M00003.
(10) Phosphoenolpyruvate <=> Pyruvate. ATP + Pyruvate <=> ADP + Phosphoenolpyruvate (R00200, EC 2.7.1.40). Catalysed by pyruvate kinase: pyK (SSO0981).

Methionine biosynthesis, aspartate => homoserine => methionine (module M00017, partly present):
(1) L-Aspartate <=> 4-Phospho-L-aspartate. Reaction R00480 (akH), as in step 1 of module M00018.
(2) 4-Phospho-L-aspartate <=> L-Aspartate 4-semialdehyde. Reaction R02291 (asd-1), as in step 2 of module M00018.
(3) L-Aspartate 4-semialdehyde <=> L-Homoserine. Reaction R01773 (thrA_hom), as in step 3 of module M00018. Alternatively: Reaction R01775 (thrA_hom), as in step 3 of module M00018.
(4) L-Homoserine <=> O-Succinyl-L-homoserine. Reaction R01777. No gene is listed for this step.
(5) O-Succinyl-L-homoserine <=> L-Cystathionine. O-Succinyl-L-homoserine + L-Cysteine <=> L-Cystathionine + Succinate (R03260, EC 2.5.1.48). Catalysed by cystathionine gamma-synthase: metB (SSO2368).
(6) From the product of step 3: L-Homoserine <=> O-Phospho-L-homoserine. Reaction R01771 (thrB), as in step 4 of module M00018.
(7) O-Phospho-L-homoserine <=> L-Cystathionine. Reaction R13363. No gene is listed for this step.
(8) L-Cystathionine <=> L-Homocysteine. Reaction R01286. No gene is listed for this step.
